Model Exported from COBRA Toolbox (emilpaulitz/PCM): MetaCyc:L-citrulline biosynthesis
Organism: an organism or community that the file does not name
10 reactions and 5 genes.

- H2O, water + Glutamine => Glutamate + Ammonia in the chloroplast. L-glutamine amidohydrolase (EC 1.4.7.1, 2.6.1.85, 6.3.4.2, 6.3.5.5), encoded by ATBla_1_2G28310.
- Glutamate + L-glutamic => alpha-Ketoglutarate, 2-Oxoglutarate + L-Ornithine + H+, proton in the chloroplast. L-ornithine:2-oxo-acid aminotransferase (reversible), no gene assigned. Evidence and GPR from Uniprot or BRENDA
- alpha-Ketoglutarate, 2-Oxoglutarate + L-Ornithine + H+, proton => Glutamate + L-glutamic in the chloroplast. L-ornithine:2-oxo-acid aminotransferase, no gene assigned. Evidence and GPR from Uniprot or BRENDA
- L-glutamic => H2O, water + H+, proton + (S)-1-pyrroline-5-carboxylate in the chloroplast. (spontaneous), no gene assigned.
- H2O, water + Glutamine => Glutamate + Ammonia in the chloroplast. L-glutamine amidohydrolase (EC 1.4.7.1, 2.6.1.85, 6.3.4.2, 6.3.5.5), encoded by ATBla_1_2G40390.
- H2O, water + Glutamine => Glutamate + Ammonia in the chloroplast. L-glutamine amidohydrolase (EC 1.4.7.1, 2.6.1.85, 6.3.4.2, 6.3.5.5), encoded by ATBla_1_5G13020.
- H2O, water + Glutamine => Glutamate + Ammonia in the chloroplast. L-glutamine amidohydrolase (EC 1.4.7.1, 2.6.1.85, 6.3.4.2, 6.3.5.5), encoded by ATBla_1_5G52220.
- H2O, water + H+, proton + (S)-1-pyrroline-5-carboxylate => L-glutamic in the chloroplast. (spontaneous) (reversible), no gene assigned.
- L-Ornithine + Carbamoyl phosphate => Orthophosphate + L-Citrulline in the chloroplast. Carbamoyl-phosphate:L-ornithine carbamoyltransferase (EC 2.1.3.3), encoded by ATBla_1_1G67410.
- Orthophosphate + L-Citrulline => L-Ornithine + Carbamoyl phosphate in the chloroplast. Carbamoyl-phosphate:L-ornithine carbamoyltransferase (reversible) (EC 2.1.3.3), encoded by ATBla_1_1G67410.

Genes: ATBla_1_2G28310, ATBla_1_2G40390, ATBla_1_5G13020, ATBla_1_5G52220, ATBla_1_1G67410